# Exopolysaccharide biosynthesis - Sinorhizobium meliloti RMO17
KEGG pathway smer00543
Organism: Sinorhizobium meliloti RMO17 (Prokaryotes > Bacteria > Alphaproteobacteria > Sinorhizobium)
Genes are placed on KEGG's reference pathway by orthology. The organism may not use every step.
Class: Metabolism > Glycan biosynthesis and metabolism

## Genes
* DU99_12880: acyltransferase [K19294]
* DU99_30260: acyltransferase [K19294]
* DU99_07780: serine acetyltransferase [K00640; EC 2.3.1.30]
* DU99_28080: exopolysaccharide biosynthesis protein [K16566]
* DU99_28015: succinoglycan biosynthesis protein exoa [K16557; EC 2.4.-.-]
* DU99_28020: glycosyl transferase family 1 [K16558; EC 2.-.-.-]
* DU99_28010: glycosyl transferase family A [K16556; EC 2.4.-.-]
* DU99_28095: exopolysaccharide biosynthesis protein [K16568]
* DU99_28005: glycosyl transferase [K16555; EC 2.4.-.-]
* DU99_28070: glycosyl transferase family A [K16564; EC 2.4.-.-]
* DU99_28060: succinoglycan biosynthesis protein exow [K16562; EC 2.4.-.-]
* DU99_28030: succinoglycan biosynthesis protein exoh [K16560]
* DU99_28065: succinoglycan biosynthesis protein exov [K16563]
